One subsystem of SRR9206083.asm1 (Gibbons-Lab/2021_microbiome_course_data), a genome-scale metabolic model of an organism or community that the file does not name: 36 reactions and 15 genes.
The model file names no subsystems; reactions are grouped by the subsystem or pathway that their identifiers have in BiGG, VMH, KEGG or MetaCyc, so a group may be only a fragment of its pathway.

- Acetyl-CoA + ATP + Bicarbonate -> ADP + H+ + Malonyl CoA + Phosphate in the cytosol. Acetyl-CoA carboxylase (EC 6.4.1.2), encoded by k141_44_103 or k141_64_23 or k141_64_24 or k141_73_60 or k141_73_61 or (k141_108_29 and k141_64_23) or (k141_64_23 and k141_64_24) or (k141_64_23 and k141_64_25) or (k141_64_23 and k141_73_62) or (k141_64_24 and k141_73_61) or (k141_108_29 and k141_64_23 and k141_64_25).
- Acyl carrier protein + Malonyl CoA <-> CoA + Malonyl-[acyl-carrier protein] in the cytosol. Malonyl-CoA-ACP transacylase (EC 2.3.1.-, 2.3.1.0, 2.3.1.39, 2.3.1.85, 2.3.1.86), encoded by k141_37_287 or (k141_122_56 and k141_37_287).
- FAD + Hexanoyl-CoA (n-C6:0CoA) <-> FADH2 + Trans-Hex-2-enoyl-CoA in the cytosol. Acyl-CoA dehydrogenase (hexanoyl-CoA) (EC 1.3.99.3), encoded by k141_29_3.
- (S)-3-Hydroxyhexanoyl-CoA <-> H2O + Trans-Hex-2-enoyl-CoA in the cytosol. 3-hydroxyacyl-CoA dehydratase (3-hydroxyhexanoyl-CoA) (EC 4.2.1.17, 4.2.1.74), encoded by k141_70_22.
- FAD + Octanoyl-CoA (n-C8:0CoA) <-> FADH2 + Trans-Oct-2-enoyl-CoA in the cytosol. Acyl-CoA dehydrogenase (octanoyl-CoA) (EC 1.3.3.6, 1.3.8.7, 1.3.8.8, 1.3.99.-, 1.3.99.3), encoded by k141_29_3.
- (S)-3-Hydroxyoctanoyl-CoA <-> H2O + Trans-Oct-2-enoyl-CoA in the cytosol. 3-hydroxyacyl-CoA dehydratase (3-hydroxyoctanoyl-CoA) (EC 4.2.1.17, 4.2.1.74), encoded by k141_70_22.
- Decanoyl-CoA (n-C10:0CoA) + FAD <-> Trans-Dec-2-enoyl-CoA + FADH2 in the cytosol. Acyl-CoA dehydrogenase (decanoyl-CoA) (EC 1.3.99.3), encoded by k141_29_3.
- (S)-3-Hydroxydecanoyl-CoA <-> Trans-Dec-2-enoyl-CoA + H2O in the cytosol. 3-hydroxyacyl-CoA dehydratase (3-hydroxydecanoyl-CoA) (EC 4.2.1.17, 4.2.1.74), encoded by k141_70_22.
- Dodecanoyl-CoA (n-C12:0CoA) + FAD <-> Trans-Dodec-2-enoyl-CoA + FADH2 in the cytosol. Acyl-CoA dehydrogenase (dodecanoyl-CoA) (EC 1.3.3.6, 1.3.8.7, 1.3.8.8, 1.3.99.-, 1.3.99.3), encoded by k141_29_3.
- (S)-3-Hydroxydodecanoyl-CoA <-> Trans-Dodec-2-enoyl-CoA + H2O in the cytosol. 3-hydroxyacyl-CoA dehydratase (3-hydroxydodecanoyl-CoA) (EC 4.2.1.17, 4.2.1.74), encoded by k141_70_22.
- FAD + Tetradecanoyl-CoA (n-C14:0CoA) <-> FADH2 + Trans-Tetradec-2-enoyl-CoA in the cytosol. Acyl-CoA dehydrogenase (tetradecanoyl-CoA) (EC 1.3.3.6, 1.3.8.7, 1.3.8.8, 1.3.8.9, 1.3.99.-, 1.3.99.3), encoded by k141_29_3.
- Tetradecenoyl-CoA (n-C14:1CoA) <-> Trans-Tetradec-2-enoyl-CoA in the cytosol. 3-cis-2-trans-enoyl-CoA isomerase (EC 5.3.3.8), encoded by k141_70_22.
- (S)-3-Hydroxytetradecanoyl-CoA <-> H2O + Trans-Tetradec-2-enoyl-CoA in the cytosol. 3-hydroxyacyl-CoA dehydratase (3-hydroxytetradecanoyl-CoA) (EC 4.2.1.17, 4.2.1.74), encoded by k141_70_22.
- FAD + Palmitoyl-CoA (n-C16:0CoA) <-> FADH2 + Trans-Hexadec-2-enoyl-CoA in the cytosol. Acyl-CoA dehydrogenase (hexadecanoyl-CoA) (EC 1.3.3.6, 1.3.8.7, 1.3.8.8, 1.3.8.9, 1.3.99.-, 1.3.99.3), encoded by k141_29_3.
- Hexadecenoyl-CoA (n-C16:1CoA) <-> Trans-Hexadec-2-enoyl-CoA in the cytosol. 3-cis-2-trans-enoyl-CoA isomerase (EC 5.3.3.8), encoded by k141_70_22.
- (S)-3-Hydroxyhexadecanoyl-CoA <-> H2O + Trans-Hexadec-2-enoyl-CoA in the cytosol. 3-hydroxyacyl-CoA dehydratase (3-hydroxyhexadecanoyl-CoA) (EC 4.2.1.17, 4.2.1.74), encoded by k141_70_22.
- FAD + Stearoyl-CoA (n-C18:0CoA) <-> FADH2 + Trans-Octadec-2-enoyl-CoA in the cytosol. Acyl-CoA dehydrogenase (octadecanoyl-CoA), encoded by k141_29_3.
- Octadecenoyl-CoA (n-C18:1CoA) <-> Trans-Octadec-2-enoyl-CoA in the cytosol. 3-cis-2-trans-enoyl-CoA isomerase (EC 5.3.3.8), encoded by k141_70_22.
- (S)-3-Hydroxyoctadecanoyl-CoA <-> H2O + Trans-Octadec-2-enoyl-CoA in the cytosol. 3-hydroxyacyl-CoA dehydratase (3-hydroxyoctadecanoyl-CoA) (EC 4.2.1.134, 4.2.1.17), encoded by k141_70_22.
- (S)-3-Hydroxybutanoyl-CoA <-> Crotonoyl-CoA + H2O in the cytosol. 3-hydroxyacyl-CoA dehydratase (3-hydroxybutanoyl-CoA) (EC 4.2.1.150, 4.2.1.17, 4.2.1.55), encoded by k141_70_22.
- Crotonoyl-CoA + FADH2 -> Butanoyl-CoA + FAD in the cytosol. Acyl-CoA dehydrogenase (butanoyl-CoA), encoded by k141_29_1 or k141_29_2 or k141_29_3.
- Acetyl-CoA + Butanoyl-CoA <-> 3-Oxohexanoyl-CoA + CoA in the cytosol. Acetyl-CoA C-acyltransferase (butanoyl-CoA) (r) (EC 2.3.1.16, 2.3.1.9), no gene assigned.
- Butanoyl-CoA + FAD -> Crotonoyl-CoA + FADH2 in the cytosol. Acyl-CoA dehydrogenase (butanoyl-CoA) (EC 1.3.3.6, 1.3.8.1, 1.3.8.7, 1.3.99.-, 1.3.99.3), encoded by k141_29_3.
- (S)-3-Hydroxybutanoyl-CoA + NAD+ -> Acetoacetyl-CoA + H+ + NADH in the cytosol. 3-hydroxyacyl-CoA dehydrogenase (acetoacetyl-CoA) (EC 1.1.1.35), encoded by k141_37_67.
- (S)-3-Hydroxyhexanoyl-CoA + NAD+ -> 3-Oxohexanoyl-CoA + H+ + NADH in the cytosol. 3-hydroxyacyl-CoA dehydrogenase (3-oxohexanoyl-CoA) (EC 1.1.1.211, 1.1.1.35), encoded by k141_37_67.
- (S)-3-Hydroxyoctanoyl-CoA + NAD+ -> 3-Oxooctanoyl-CoA + H+ + NADH in the cytosol. 3-hydroxyacyl-CoA dehydrogenase (3-oxooctanoyl-CoA) (EC 1.1.1.211, 1.1.1.35), encoded by k141_37_67.
- (S)-3-Hydroxydecanoyl-CoA + NAD+ -> 3-Oxodecanoyl-CoA + H+ + NADH in the cytosol. 3-hydroxyacyl-CoA dehydrogenase (3-oxodecanoyl-CoA) (EC 1.1.1.211, 1.1.1.35), encoded by k141_37_67.
- (S)-3-Hydroxydodecanoyl-CoA + NAD+ -> 3-Oxododecanoyl-CoA + H+ + NADH in the cytosol. 3-hydroxyacyl-CoA dehydrogenase (3-oxododecanoyl-CoA) (EC 1.1.1.211, 1.1.1.35), encoded by k141_37_67.
- (S)-3-Hydroxytetradecanoyl-CoA + NAD+ -> 3-Oxotetradecanoyl-CoA + H+ + NADH in the cytosol. 3-hydroxyacyl-CoA dehydrogenase (3-oxotetradecanoyl-CoA) (EC 1.1.1.211, 1.1.1.35), encoded by k141_37_67.
- Acetyl-CoA + Propanoyl-CoA <-> 3-Ocopentanoyl-CoA + CoA in the cytosol. Acetyl-CoA C-acyltransferase (3-oxovaleryl-CoA), no gene assigned.
- 3-Ocopentanoyl-CoA + H+ + NADH <-> 3-Hydroxypentoyl-CoA + NAD+ in the cytosol. 3-hydroxyacyl-CoA dehydrogenase (3-hydroxyacyl-CoA dehydrogenase (3-oxovaleryl-CoA)), encoded by k141_37_67.
- 3-Hydroxypentoyl-CoA <-> H2O + Pent-2-enoyl-CoA in the cytosol. 3-hydroxyacyl-CoA dehydratase (3-hydroxypentanoyl-CoA), encoded by k141_70_22.
- 3-Oxohexadecanoyl-CoA + H+ + NADH <-> (S)-3-Hydroxyhexadecanoyl-CoA + NAD+ in the cytosol. 3-hydroxyacyl-CoA dehydrogenase (3-oxohexadecanoyl-CoA) (EC 1.1.1.211, 1.1.1.35), no gene assigned.
- (S)-3-Hydroxyhexadecanoyl-CoA + NAD+ -> 3-Oxohexadecanoyl-CoA + H+ + NADH in the cytosol. 3-hydroxyacyl-CoA dehydrogenase (3-oxohexadecanoyl-CoA) (EC 1.1.1.211, 1.1.1.35), encoded by k141_37_67.
- 3-Oxooctadecanoyl-CoA + H+ + NADH <-> (S)-3-Hydroxyoctadecanoyl-CoA + NAD+ in the cytosol. 3-hydroxyacyl-CoA dehydrogenase (3-oxooctadecanoyl-CoA), peroxisomal (EC 1.1.1.35), no gene assigned.
- (S)-3-Hydroxyoctadecanoyl-CoA + NAD+ -> 3-Oxooctadecanoyl-CoA + H+ + NADH in the cytosol. 3-hydroxyacyl-CoA dehydrogenase (3-oxooctadecanoyl-CoA) (EC 1.1.1.35), encoded by k141_70_22.

Genes: k141_44_103, k141_64_23, k141_64_24, k141_73_60, k141_73_61, k141_108_29, k141_64_25, k141_73_62, k141_29_3, k141_29_1, k141_29_2, k141_70_22, k141_37_67, k141_37_287, k141_122_56

Subsystem: Membrane Lipid Metabolism